A KEGG organism pathway
Organism: Bifidobacterium animalis subsp. lactis V9 (Prokaryotes > Bacteria > Actinomycetota > Bifidobacterium)
Derived from the reference map by orthology, which does not show that the pathway is active here.

[Reaction sequence 1]
1) D-Glucose 1-phosphate => dTDP-glucose. dTTP + D-Glucose 1-phosphate <=> Diphosphate + dTDP-glucose (R02328, EC 2.7.7.24). Catalysed by glucose-1-phosphate thymidylyltransferase: BalV_1333.
2) dTDP-glucose => dTDP-4-oxo-6-deoxy-D-glucose. dTDP-glucose <=> dTDP-4-oxo-6-deoxy-D-glucose + H2O (R06513, EC 4.2.1.46). Catalysed by dTDP-glucose 4,6-dehydratase: BalV_1335.
3) dTDP-4-oxo-6-deoxy-D-glucose <=> dTDP-4-dehydro-beta-L-rhamnose (R06514, EC 5.1.3.13). Catalysed by dTDP-4-dehydrorhamnose 3,5-epimerase/reductase: BalV_1334.
4) dTDP-4-dehydro-beta-L-rhamnose => dTDP-L-rhamnose. dTDP-L-rhamnose + NADP+ <=> dTDP-4-dehydro-beta-L-rhamnose + NADPH + H+ (R02777, EC 1.1.1.133). Catalysed by dTDP-4-dehydrorhamnose 3,5-epimerase/reductase: BalV_1334.

[Further reactions]
* D-Glucose 1-phosphate <=> D-Glucose 6-phosphate (R08639, EC 5.4.2.2). Catalysed by phosphoglucomutase: BalV_0408.
* D-Glucose 6-phosphate <=> 1D-myo-Inositol 3-phosphate (R07324, EC 5.5.1.4). Catalysed by myo-inositol-1-phosphate synthase: BalV_0214.
* 1D-myo-Inositol 3-phosphate => myo-Inositol. 1D-myo-Inositol 3-phosphate + H2O <=> myo-Inositol + Orthophosphate (R01187, EC 3.1.3.25). Catalysed by myo-inositol-1(or 4)-monophosphatase: BalV_0616.

Name of this pathway: Streptomycin biosynthesis - Bifidobacterium animalis subsp. lactis V9
KEGG pathway blv00521
Class: Metabolism > Biosynthesis of other secondary metabolites

[Modules complete in this genome]
* dTDP-L-Rha biosynthesis, Glc-1P => dTDP-L-Rha (M00793)
